crepenynate biosynthesis in an organism or community that the file does not name
Subsystem of Prokaryote_Universal (emmamglass/reconstructor), a genome-scale metabolic model of an organism or community that the file does not name. It holds 7 reactions.
The model file names no subsystems; reactions are grouped by the subsystem or pathway that their identifiers have in BiGG, VMH, KEGG or MetaCyc, so a group may be only a fragment of its pathway.

reaction | equation | compartment | EC | gene rule | PMID
rxn17135_c: crepenynate synthase | O2 + H+ + Linoleate + NADH-P-OR-NOP ⇌ 2 H2O + Crepenynate + NAD(P)+ | cytosol | 1.14.99.33 | - | -
rxn17138_c: crepenynate synthase | O2 + H+ + Linoleate + NADH-P-OR-NOP ⇌ 2 H2O + Crepenynate + NAD(P)+ | cytosol | 1.14.99.33 | - | -
rxn35631_c: crepenynate synthase | NADPH + O2 + H+ + Linoleate → 2 H2O + NADP + Crepenynate | cytosol | 1.14.99.33 | - | -
rxn35632_c: crepenynate synthase | NADH + O2 + H+ + Linoleate → 2 H2O + NAD + Crepenynate | cytosol | 1.14.99.33 | - | -
rxn35633_c: crepenynate synthase | NADPH + O2 + H+ + Linoleate → 2 H2O + NADP + Crepenynate | cytosol | 1.14.99.33 | - | -
rxn35634_c: crepenynate synthase | NADH + O2 + H+ + Linoleate → 2 H2O + NAD + Crepenynate | cytosol | 1.14.99.33 | - | -
rxn46699_c | O2 + 2 H+ + 2 FERROCYTOCHROME-B5 + (9Z,12Z)-octadeca-9,12-dienoyl-containing glycerolipid ⇌ 2 H2O + 2 Cytochromes-B-Oxidized + Glycerolipid-crepenynate | cytosol | 1.14.19.39 | - | -